P3_C8 (Mvgnu/glyclact): ATP-driven transport
Organism: an organism or community that the file does not name
11 reactions and 16 genes.
The model file names no subsystems; reactions are grouped by the subsystem or pathway that their identifiers have in BiGG, VMH, KEGG or MetaCyc, so a group may be only a fragment of its pathway.

- L-Arginine [extracellular space] + ATP [cytosol] + H2O [cytosol] -> ADP [cytosol] + L-Arginine [cytosol] + H+ [cytosol] + Phosphate [cytosol]. L-arginine transport via ABC system (EC 3.6.3.21), encoded by BCBOFKEN_00220 or BCBOFKEN_02635 or BCBOFKEN_03609 or BCBOFKEN_03611 or (BCBOFKEN_00218 and BCBOFKEN_00219 and BCBOFKEN_00220).
- L-Asparagine [extracellular space] + ATP [cytosol] + H2O [cytosol] -> ADP [cytosol] + L-Asparagine [cytosol] + H+ [cytosol] + Phosphate [cytosol]. L-asparagine transport via ABC system, encoded by BCBOFKEN_00220 or BCBOFKEN_02635 or BCBOFKEN_03611.
- ATP [cytosol] + Glycine [extracellular space] + H2O [cytosol] -> ADP [cytosol] + Glycine [cytosol] + H+ [cytosol] + Phosphate [cytosol]. Glycine transport via ABC system, encoded by BCBOFKEN_00220 or BCBOFKEN_02635 or BCBOFKEN_03611.
- ATP [cytosol] + H2O [cytosol] + L-Lysine [extracellular space] -> ADP [cytosol] + H+ [cytosol] + L-Lysine [cytosol] + Phosphate [cytosol]. L-lysine transport via ABC system (EC 3.6.3.21), encoded by BCBOFKEN_00220 or BCBOFKEN_02635 or BCBOFKEN_03611.
- ATP [cytosol] + H2O [cytosol] + Sodium [extracellular space] -> ADP [cytosol] + H+ [cytosol] + Sodium [cytosol] + Phosphate [cytosol]. NAabc, encoded by BCBOFKEN_00999 or BCBOFKEN_01255.
- ATP [cytosol] + H2O [cytosol] + Nitrate [extracellular space] -> ADP [cytosol] + H+ [cytosol] + Nitrate [cytosol] + Phosphate [cytosol]. NO3abc, encoded by BCBOFKEN_05420 or BCBOFKEN_05421 or (BCBOFKEN_03584 and BCBOFKEN_03585 and BCBOFKEN_04503).
- ATP [cytosol] + H2O [cytosol] + L-Phenylalanine [extracellular space] -> ADP [cytosol] + H+ [cytosol] + L-Phenylalanine [cytosol] + Phosphate [cytosol]. PHEabc, encoded by BCBOFKEN_00220 or BCBOFKEN_02635 or BCBOFKEN_03611.
- ATP [cytosol] + H2O [cytosol] + L-Serine [extracellular space] -> ADP [cytosol] + H+ [cytosol] + Phosphate [cytosol] + L-Serine [cytosol]. L-serine transport via ABC system, encoded by BCBOFKEN_00220 or BCBOFKEN_02635 or BCBOFKEN_03611.
- ATP [cytosol] + H2O [cytosol] + L-Threonine [extracellular space] -> ADP [cytosol] + H+ [cytosol] + Phosphate [cytosol] + L-Threonine [cytosol]. L-threonine transport via ABC system, encoded by BCBOFKEN_00220 or BCBOFKEN_02635 or BCBOFKEN_03611 or (BCBOFKEN_00881 and BCBOFKEN_00882 and BCBOFKEN_00883).
- ATP [cytosol] + H2O [cytosol] + L-Tryptophan [extracellular space] -> ADP [cytosol] + H+ [cytosol] + Phosphate [cytosol] + L-Tryptophan [cytosol]. TRPabc, encoded by BCBOFKEN_00220 or BCBOFKEN_02635 or BCBOFKEN_03611.
- ATP [cytosol] + H2O [cytosol] + L-Tyrosine [extracellular space] -> ADP [cytosol] + H+ [cytosol] + Phosphate [cytosol] + L-Tyrosine [cytosol]. TYRabc, encoded by BCBOFKEN_00220 or BCBOFKEN_02635 or BCBOFKEN_03611.

Genes: BCBOFKEN_00220, BCBOFKEN_02635, BCBOFKEN_03609, BCBOFKEN_03611, BCBOFKEN_00218, BCBOFKEN_00219, BCBOFKEN_00999, BCBOFKEN_01255, BCBOFKEN_05420, BCBOFKEN_05421, BCBOFKEN_03584, BCBOFKEN_03585, BCBOFKEN_04503, BCBOFKEN_00881, BCBOFKEN_00882, BCBOFKEN_00883